One subsystem of target_model_Cluster04_nrps (kaist-sbml/gem), a genome-scale metabolic model of an organism or community that the file does not name: 97 reactions and 45 genes.

- 2',3'-Cyclic UMP + H2O => 3'-UMP + H+ in the extracellular. 2',3'-cyclic-nucleotide phosphodiesterase (UMP), encoded by SAP1_RS32075.
- 3'-UMP + H2O => Uridine + Phosphate in the extracellular. 3'-nucleotidase (UMP), encoded by SAP1_RS32075.
- 2',3'-Cyclic CMP + H2O => 3'-cmp + H+ in the extracellular. 2',3'-cyclic-nucleotide phosphodiesterase (CMP), encoded by SAP1_RS32075.
- 3'-cmp + H2O => Cytidine + Phosphate in the extracellular. 3'-nucleotidase (CMP), encoded by SAP1_RS32075.
- H2O + 2',3'-Cyclic AMP => 3'-AMP + H+ in the extracellular. 2',3'-cyclic-nucleotide phosphodiesterase (AMP), encoded by SAP1_RS32075.
- 3'-AMP + H2O => Adenosine + Phosphate in the extracellular. 3'-nucleotidase (AMP), encoded by SAP1_RS32075.
- H2O + 2',3'-Cyclic GMP => 3'-GMP + H+ in the extracellular. 2',3'-cyclic-nucleotide phosphodiesterase (GMP), encoded by SAP1_RS32075.
- 3'-GMP + H2O => Phosphate + Guanosine in the extracellular. 3'-nucleotidase (GMP), encoded by SAP1_RS32075.
- H2O + Adenosine + H+ => Inosine + Ammonium in the cytoplasm. Adenosine deaminase (EC 3.5.4.4), encoded by SAP1_RS13560 or SAP1_RS25405 or SAP1_RS28860 or SAP1_RS17435 or SAP1_RS06345 or SAP1_RS17435 or SAP1_RS06345.
- Inosine + Phosphate <=> alpha-D-Ribose 1-phosphate + Hypoxanthine in the cytoplasm. purine-nucleoside phosphorylase (Inosine) (EC 2.4.2.1, 2.4.2.15), encoded by SAP1_RS17355.
- NAD+ + H2O + Hypoxanthine => H+ + Xanthine + NADH in the cytoplasm. hypoxanthine dehydrogenase (EC 1.17.1.4), encoded by (SAP1_RS10910 and SAP1_RS10900) or (SAP1_RS08200 and SAP1_RS38015 and SAP1_RS38020 and SAP1_RS08195 and SAP1_RS38025) or (SAP1_RS10900 and SAP1_RS38025 and SAP1_RS38020 and SAP1_RS08195 and SAP1_RS08200 and SAP1_RS38015 and SAP1_RS03090).
- Phosphate + Xanthosine <=> alpha-D-Ribose 1-phosphate + Xanthine in the cytoplasm. purine-nucleoside phosphorylase (Xanthosine) (EC 2.4.2.-, 2.4.2.1), encoded by SAP1_RS17355.
- Phosphate + Adenosine <=> Adenine + alpha-D-Ribose 1-phosphate in the cytoplasm. purine-nucleoside phosphorylase (Adenosine) (EC 2.4.2.1), encoded by SAP1_RS17355.
- Adenine + 5-Phospho-alpha-D-ribose 1-diphosphate => AMP + Diphosphate in the cytoplasm. adenine phosphoribosyltransferase (EC 2.4.2.7, 2.4.2.8), encoded by SAP1_RS35245.
- Phosphate + Deoxyadenosine <=> 2-Deoxy-D-ribose 1-phosphate + Adenine in the cytoplasm. purine-nucleoside phosphorylase (Deoxyadenosine) (EC 2.4.2.1), encoded by SAP1_RS17355.
- Deoxyuridine + Phosphate <=> 2-Deoxy-D-ribose 1-phosphate + Uracil in the cytoplasm. deoxyuridine phosphorylase (EC 2.4.2.1, 2.4.2.2, 2.4.2.3), encoded by SAP1_RS17465.
- Deoxyguanosine + Phosphate <=> Guanine + 2-Deoxy-D-ribose 1-phosphate in the cytoplasm. purine-nucleoside phosphorylase (Deoxyguanosine) (EC 2.4.2.1, 2.4.2.4), encoded by SAP1_RS17355.
- Phosphate + Deoxyinosine <=> 2-Deoxy-D-ribose 1-phosphate + Hypoxanthine in the cytoplasm. purine-nucleoside phosphorylase (Deoxyinosine) (EC 2.4.2.1, 2.4.2.4), encoded by SAP1_RS17355.
- Phosphate + Thymidine <=> 2-Deoxy-D-ribose 1-phosphate + Thymine in the cytoplasm. thymidine phosphorylase (EC 2.4.2.2, 2.4.2.4), encoded by SAP1_RS17465.
- 5-Phospho-alpha-D-ribose 1-diphosphate + Hypoxanthine => IMP + Diphosphate in the cytoplasm. hypoxanthine phosphoribosyltransferase (Hypoxanthine) (EC 2.4.2.8), encoded by SAP1_RS24170.
- Guanine + 5-Phospho-alpha-D-ribose 1-diphosphate => GMP + Diphosphate in the cytoplasm. guanine phosphoribosyltransferase (EC 2.4.2.22, 2.4.2.7, 2.4.2.8), encoded by SAP1_RS24170.
- GMP + ATP => GDP + ADP in the cytoplasm. guanylate kinase (GMP:ATP, irreversible), encoded by SAP1_RS35410.
- dATP + GMP => GDP + dADP in the cytoplasm. guanylate kinase (GMP:dATP, irreversible), encoded by SAP1_RS35410.
- ATP + dAMP <=> dADP + ADP in the cytoplasm. deoxyadenylate kinase (EC 2.7.4.11, 2.7.4.13, 2.7.4.3), encoded by SAP1_RS25610.
- dADP + ATP <=> ADP + dATP in the cytoplasm. nucleoside-diphosphate kinase (ATP:dADP) (EC 2.7.4.6), encoded by SAP1_RS28220.
- dATP + H2O => H+ + dAMP + Diphosphate in the cytoplasm. Nucleoside triphosphate pyrophosphorylase (datp) (EC 3.6.1.19, 3.6.1.9), encoded by SAP1_RS18340.
- Phosphate + Guanosine <=> Guanine + alpha-D-Ribose 1-phosphate in the cytoplasm. purine-nucleoside phosphorylase (Guanosine) (EC 2.4.2.1, 2.4.2.15), encoded by SAP1_RS17355.
- Uracil + 5-Phospho-alpha-D-ribose 1-diphosphate => UMP + Diphosphate in the cytoplasm. uracil phosphoribosyltransferase (EC 2.4.2.9), encoded by SAP1_RS35365.
- UMP + ATP <=> UDP + ADP in the cytoplasm. UMP kinase (EC 2.7.4.14, 2.7.4.22, 2.7.4.4), encoded by SAP1_RS13710.
- NAD+ + Xanthine + H2O => Urate + H+ + NADH in the cytoplasm. xanthine dehydrogenase (EC 1.17.1.4), encoded by (SAP1_RS10910 and SAP1_RS10900) or (SAP1_RS38020 and SAP1_RS08195 and SAP1_RS38025).
- AMP + ATP <=> 2 ADP in the cytoplasm. adenylate kinase (EC 2.7.4.3), encoded by SAP1_RS25610.
- AMP + GTP => ADP + GDP in the cytoplasm. adentylate kinase (GTP, irreversible), encoded by SAP1_RS25610.
- ATP => cAMP + Diphosphate in the cytoplasm. adenylate cyclase (EC 4.6.1.1), encoded by SAP1_RS17295.
- ATP + Adenosine => H+ + ADP + AMP in the cytoplasm. adenosine kinase (EC 2.7.1.20, 2.7.1.74), encoded by SAP1_RS31215.
- ADPribose + H2O => 2 H+ + AMP + alpha-D-Ribose 5-phosphate in the cytoplasm. ADPribose diphosphatase (EC 3.6.1.13), encoded by SAP1_RS33535.
- H+ + Cytosine + H2O => Uracil + Ammonium in the cytoplasm. Cytosine deaminase (EC 3.5.4.1), encoded by SAP1_RS25360.
- Cytidine + H+ + H2O => Uridine + Ammonium in the cytoplasm. cytidine deaminase (EC 3.5.4.5), encoded by SAP1_RS17470.
- ATP + CMP <=> CDP + ADP in the cytoplasm. cytidylate kinase (CMP) (EC 2.7.4.14, 2.7.4.25), encoded by SAP1_RS33625.
- CDP + ATP <=> CTP + ADP in the cytoplasm. nucleoside-diphosphate kinase (ATP:CDP) (EC 2.7.4.6), encoded by SAP1_RS28220.
- H+ + H2O + CTP => Ammonium + UTP in the cytoplasm. dCTP deaminase (EC 3.5.4.13), encoded by SAP1_RS23140.
- UDP + ATP <=> UTP + ADP in the cytoplasm. nucleoside-diphosphate kinase (ATP:UDP) (EC 2.7.4.6), encoded by SAP1_RS28220.
- UTP + H2O => H+ + UMP + Diphosphate in the cytoplasm. Nucleoside triphosphate pyrophosphorylase (utp) (EC 3.6.1.8, 3.6.1.9), encoded by SAP1_RS18340.
- H2O + CTP => H+ + CDP + Phosphate in the cytoplasm. nucleoside-triphosphatase (CTP) (EC 3.6.1.15, 3.6.1.5), encoded by SAP1_RS10995.
- Reduced thioredoxin + CDP => dCDP + Oxidized thioredoxin + H2O in the cytoplasm. ribonucleoside-diphosphate reductase (CDP) (EC 1.17.4.1), encoded by (SAP1_RS15770 and SAP1_RS15765) or (SAP1_RS37830 and SAP1_RS12875) or SAP1_RS22335 or SAP1_RS14660 or SAP1_RS22335 or SAP1_RS14660.
- dCMP + ATP <=> dCDP + ADP in the cytoplasm. cytidylate kinase (dCMP) (EC 2.7.4.13, 2.7.4.14, 2.7.4.25), encoded by SAP1_RS33625.
- dCDP + ATP <=> ADP + dCTP in the cytoplasm. nucleoside-diphosphate kinase (ATP:dCDP) (EC 2.7.4.6), encoded by SAP1_RS28220.
- H+ + H2O + dCTP => Ammonium + dUTP in the cytoplasm. dCTP deaminase (EC 3.5.4.13), encoded by SAP1_RS23140.
- H2O + dUTP => H+ + Diphosphate + dUMP in the cytoplasm. dUTP diphosphatase (EC 3.6.1.-, 3.6.1.23, 3.6.1.9), encoded by SAP1_RS12565.
- Reduced FMN + 5,10-Methylenetetrahydrofolate + dUMP => 5,6,7,8-Tetrahydrofolate + FMN + dTMP in the cytoplasm. thymidylate synthase (Flavin-dependent) (EC 2.1.1.45), encoded by SAP1_RS13175.
- dTMP + ATP <=> dTDP + ADP in the cytoplasm. dTMP kinase (EC 2.7.4.12, 2.7.4.13, 2.7.4.9), no gene assigned.
- ATP + dTDP <=> dTTP + ADP in the cytoplasm. nucleoside-diphosphate kinase (ATP:dTDP) (EC 2.7.4.6), encoded by SAP1_RS28220.
- H2O + dTTP => H+ + dTMP + Diphosphate in the cytoplasm. Nucleoside triphosphate pyrophosphorylase (dttp) (EC 3.6.1.19, 3.6.1.9), encoded by SAP1_RS18340.
- dUDP + ATP <=> ADP + dUTP in the cytoplasm. nucleoside-diphosphate kinase (ATP:dUDP) (EC 2.7.4.6), encoded by SAP1_RS28220.
- dCTP + H2O => H+ + dCMP + Diphosphate in the cytoplasm. Nucleoside triphosphate pyrophosphorylase (dctp) (EC 3.6.1.12, 3.6.1.65, 3.6.1.9), encoded by SAP1_RS18340.
- 2 mycothiol (reduced) + CDP => dCDP + H2O + mycothiol (oxidized - dimer) in the cytoplasm. ribonucleoside-diphosphate reductase (CDP) (mycothiol), encoded by (SAP1_RS15770 and SAP1_RS15765) or SAP1_RS12875.
- H2O + CTP => H+ + Diphosphate + CMP in the cytoplasm. Nucleoside triphosphate pyrophosphorylase (ctp) (EC 3.6.1.65, 3.6.1.8, 3.6.1.9), encoded by SAP1_RS18340.
- H2O + Deoxyadenosine + H+ => Ammonium + Deoxyinosine in the cytoplasm. Deoxyadenosine deaminase (EC 3.5.4.4), encoded by SAP1_RS13560 or SAP1_RS25405 or SAP1_RS28860 or SAP1_RS17435 or SAP1_RS06345 or SAP1_RS17435 or SAP1_RS06345.
- Deoxycytidine + H2O + H+ => Ammonium + Deoxyuridine in the cytoplasm. deoxycytidine deaminase (EC 3.5.4.5), encoded by SAP1_RS17470.
- ATP + Deoxyuridine => dUMP + H+ + ADP in the cytoplasm. deoxyuridine kinase (ATP:Deoxyuridine) (EC 2.7.1.145, 2.7.1.21), encoded by SAP1_RS12640.
- GTP => 3',5'-Cyclic GMP + Diphosphate in the cytoplasm. guanylate cyclase (EC 4.6.1.1, 4.6.1.2), encoded by SAP1_RS17295.
- GDP + ATP <=> ADP + GTP in the cytoplasm. nucleoside-diphosphate kinase (ATP:GDP) (EC 2.7.4.6), encoded by SAP1_RS28220.
- H+ + ATP + Nicotinate D-ribonucleotide => Diphosphate + Deamino-NAD+ in the cytoplasm. nicotinate-nucleotide adenylyltransferase, encoded by SAP1_RS28345.
- Xanthosine 5'-phosphate + H2O => Xanthosine + Phosphate in the extracellular. 5'-nucleotidase (XMP), encoded by SAP1_RS20990.
- IMP + H2O => Phosphate + Inosine in the extracellular. 5'-nucleotidase (IMP), encoded by SAP1_RS20990.
- H2O + dIMP => Deoxyinosine + Phosphate in the extracellular. 5'-nucleotidase (dIMP), encoded by SAP1_RS20990.
- dUMP + H2O => Phosphate + Deoxyuridine in the extracellular. 5'-nucleotidase (dUMP), encoded by SAP1_RS20990.
- UMP + H2O => Uridine + Phosphate in the extracellular. 5'-nucleotidase (UMP) (EC 3.1.3.5), encoded by SAP1_RS20990.
- dCMP + H2O => Phosphate + Deoxycytidine in the extracellular. 5'-nucleotidase (dCMP), encoded by SAP1_RS20990.
- H2O + CMP => Cytidine + Phosphate in the extracellular. 5'-nucleotidase (CMP) (EC 3.1.3.5, 3.1.3.91), encoded by SAP1_RS20990.
- H2O + dTMP => Thymidine + Phosphate in the extracellular. 5'-nucleotidase (dTMP), encoded by SAP1_RS20990.
- dAMP + H2O => Deoxyadenosine + Phosphate in the extracellular. 5'-nucleotidase (dAMP), encoded by SAP1_RS20990.
- AMP + H2O => Phosphate + Adenosine in the extracellular. 5'-nucleotidase (AMP) (EC 3.1.3.5), encoded by SAP1_RS20990.
- dGMP + H2O => Deoxyguanosine + Phosphate in the extracellular. 5'-nucleotidase (dGMP), encoded by SAP1_RS20990.
- H2O + GMP => Guanosine + Phosphate in the extracellular. 5'-nucleotidase (GMP) (EC 3.1.3.5), encoded by SAP1_RS20990.
- H2O + ATP => H+ + ADP + Phosphate in the cytoplasm. nucleoside-triphosphatase (ATP) (EC 3.6.1.15, 3.6.1.3, 3.6.1.5), encoded by SAP1_RS10995.
- GTP + H2O => GDP + Phosphate + H+ in the cytoplasm. nucleoside-triphosphatase (GTP) (EC 3.6.1.15, 3.6.1.5, 3.6.5.1), encoded by SAP1_RS10995.
- H2O + dITP => Diphosphate + dIMP + H+ in the cytoplasm. Nucleoside triphosphate pyrophosphorylase (ditp) (EC 3.6.1.-, 3.6.1.66), encoded by SAP1_RS26755.
- XTP + H2O => Xanthosine 5'-phosphate + Diphosphate + H+ in the cytoplasm. Nucleoside triphosphate pyrophosphorylase (xtp) (EC 3.6.1.-, 3.6.1.66), encoded by SAP1_RS26755.
- GTP + H2O => H+ + Diphosphate + GMP in the cytoplasm. Nucleoside triphosphate pyrophosphorylase (gtp) (EC 3.6.1.-, 3.6.1.8, 3.6.1.9), encoded by SAP1_RS18340.
- H2O + ATP => AMP + Diphosphate + H+ in the cytoplasm. Nucleoside triphosphate pyrophosphorylase (atp) (EC 3.6.1.8, 3.6.1.9), encoded by SAP1_RS18340.
- GTP + H2O => Guanosine + Inorganic triphosphate in the cytoplasm. Nucleoside triphosphate tripolyhydrolase, encoded by SAP1_RS29350.
- AMP + Inorganic triphosphate => Diphosphate + ADP in the cytoplasm. adenylate kinase (Inorganic triphosphate, irreversible), encoded by SAP1_RS25610.
- Reduced thioredoxin + ADP => dADP + H2O + Oxidized thioredoxin in the cytoplasm. ribonucleoside-diphosphate reductase (ADP) (EC 1.17.4.1), encoded by (SAP1_RS15770 and SAP1_RS15765) or (SAP1_RS37830 and SAP1_RS12875) or SAP1_RS22335 or SAP1_RS14660 or SAP1_RS22335 or SAP1_RS14660.
- 2 mycothiol (reduced) + ADP => dADP + H2O + mycothiol (oxidized - dimer) in the cytoplasm. ribonucleoside-diphosphate reductase (ADP) (mycothiol), encoded by (SAP1_RS15770 and SAP1_RS15765) or SAP1_RS12875.
- GDP + Reduced thioredoxin => H2O + dGDP + Oxidized thioredoxin in the cytoplasm. ribonucleoside-diphosphate reductase (GDP) (EC 1.17.4.1), encoded by (SAP1_RS15770 and SAP1_RS15765) or (SAP1_RS37830 and SAP1_RS12875) or SAP1_RS22335 or SAP1_RS14660 or SAP1_RS22335 or SAP1_RS14660.
- dGMP + ATP <=> ADP + dGDP in the cytoplasm. deoxyguanylate kinase (dGMP:ATP) (EC 2.7.4.12, 2.7.4.13, 2.7.4.8), encoded by SAP1_RS35410.
- ATP + dGDP <=> dGTP + ADP in the cytoplasm. nucleoside-diphosphate kinase (ATP:dGDP) (EC 2.7.4.6), encoded by SAP1_RS28220.
- H2O + dGTP => H+ + Diphosphate + dGMP in the cytoplasm. Nucleoside triphosphate pyrophosphorylase (dgtp) (EC 3.6.1.-, 3.6.1.19, 3.6.1.9), encoded by SAP1_RS18340.
- H2O + dGTP => Inorganic triphosphate + Deoxyguanosine in the cytoplasm. Nucleoside triphosphate tripolyhydrolase (EC 3.1.5.1), encoded by SAP1_RS29350.
- 2 mycothiol (reduced) + GDP => H2O + mycothiol (oxidized - dimer) + dGDP in the cytoplasm. ribonucleoside-diphosphate reductase (GDP) (mycothiol), encoded by (SAP1_RS15770 and SAP1_RS15765) or SAP1_RS12875.
- Reduced thioredoxin + UDP => Oxidized thioredoxin + H2O + dUDP in the cytoplasm. ribonucleoside-diphosphate reductase (UDP) (EC 1.17.4.1), encoded by (SAP1_RS15770 and SAP1_RS15765) or (SAP1_RS37830 and SAP1_RS12875) or SAP1_RS22335 or SAP1_RS14660 or SAP1_RS22335 or SAP1_RS14660.
- 2 mycothiol (reduced) + UDP => mycothiol (oxidized - dimer) + H2O + dUDP in the cytoplasm. ribonucleoside-diphosphate reductase (UDP) (mycothiol), encoded by (SAP1_RS15770 and SAP1_RS15765) or SAP1_RS12875.
- ATP + Thymidine => H+ + ADP + dTMP in the cytoplasm. thymidine kinase (ATP:thymidine) (EC 2.7.1.145, 2.7.1.21), encoded by SAP1_RS12640.
- ITP + AMP => IDP + ADP in the cytoplasm. adentylate kinase (ITP, irreversible), encoded by SAP1_RS25610.
- IDP + ATP <=> ITP + ADP in the cytoplasm. nucleoside-diphosphate kinase (ATP:IDP) (EC 2.7.4.6), encoded by SAP1_RS28220.
- H2O + ITP => H+ + IDP + Phosphate in the cytoplasm. nucleoside-triphosphatase (ITP) (EC 3.6.1, 3.6.1.5), encoded by SAP1_RS10995.
- ITP + H2O => IMP + Diphosphate + H+ in the cytoplasm. Nucleoside triphosphate pyrophosphorylase (itp) (EC 3.6.1.-, 3.6.1.8, 3.6.1.9), encoded by SAP1_RS26755.

Genes: SAP1_RS32075, SAP1_RS13560, SAP1_RS25405, SAP1_RS28860, SAP1_RS17435, SAP1_RS06345, SAP1_RS25610, SAP1_RS17295, SAP1_RS31215, SAP1_RS33535, SAP1_RS35245, SAP1_RS25360, SAP1_RS17470, SAP1_RS33625, SAP1_RS23140, SAP1_RS35410, SAP1_RS12640, SAP1_RS17465, SAP1_RS12565, SAP1_RS24170, SAP1_RS10910, SAP1_RS10900, SAP1_RS08200, SAP1_RS38015, SAP1_RS38020, SAP1_RS08195, SAP1_RS38025, SAP1_RS03090, SAP1_RS28220, SAP1_RS28345, SAP1_RS20990, SAP1_RS10995, SAP1_RS18340, SAP1_RS26755, SAP1_RS29350, SAP1_RS17355, SAP1_RS15770, SAP1_RS15765, SAP1_RS37830, SAP1_RS12875, SAP1_RS22335, SAP1_RS14660, SAP1_RS13175, SAP1_RS13710, SAP1_RS35365

Subsystem: Nucleotide Salvage Pathway